Pentose phosphate pathway in Escherichia coli NA114
Subsystem of Path2Models BMID000000142479, a genome-scale metabolic model of Escherichia coli NA114. It holds 33 reactions and 74 genes.
The model assigns no subsystems; reactions are grouped by the KEGG pathway of their KEGG reaction, so a group may be only a fragment of its pathway. Arrows are two-way because the pipeline did not curate directions.

- D-fructofuranose 1,6-bisphosphate(4-) ⇌ D-glyceraldehyde 3-phosphate + glycerone phosphate in the intracellular. D-fructose-1,6-bisphosphate D-glyceraldehyde-3-phosphate-lyase (glycerone-phosphate-forming) (EC 4.1.2.13), encoded by ECNA114_2188 or ECNA114_2965 or ECNA114_3802 or ECNA114_3803 or MetaCyc_GI9U_1849_MONOMER or MetaCyc_GI9U_2833_MONOMER or MetaCyc_GI9U_3890_MONOMER or MetaCyc_GI9U_2230_MONOMER or MetaCyc_GI9U_3031_MONOMER or MetaCyc_GI9U_3682_MONOMER.
- pyruvate + D-glyceraldehyde 3-phosphate ⇌ 2-dehydro-3-deoxy-6-phosphonato-D-gluconate(3-) in the intracellular. 2-dehydro-3-deoxy-D-gluconate-6-phosphate D-glyceraldehyde-3-phosphate-lyase (EC 4.1.2.-, 4.1.2.14), encoded by ECNA114_1897 or MetaCyc_GI9U_1927_MONOMER.
- H(+) + 2-dehydro-3-deoxy-6-phosphonato-D-gluconate(3-) + ADP ⇌ ATP + 2-dehydro-3-deoxy-D-gluconate in the intracellular. ATP:2-dehydro-3-deoxy-D-gluconate 6-phosphotransferase (EC 2.7.1.45), encoded by ECNA114_3674 or MetaCyc_GI9U_3760_MONOMER.
- H2O + 2-dehydro-3-deoxy-6-phosphonato-D-gluconate(3-) ⇌ 6-phosphonatooxy-D-gluconate in the intracellular. 6-Phospho-D-gluconate hydro-lyase(2-dehydro-3-deoxy-6-phospho-D-gluconate-forming) (EC 4.2.1.12), encoded by ECNA114_1898 or MetaCyc_GI9U_1928_MONOMER.
- CO(2) + D-ribulose 5-phosphate(2-) + NADPH ⇌ 6-phosphonatooxy-D-gluconate + NADP(+) in the intracellular. 6-phospho-D-gluconate:NADP+ 2-oxidoreductase (decarboxylating) (EC 1.1.1.-, 1.1.1.44), encoded by ECNA114_0877 or MetaCyc_GI9U_897_MONOMER.
- H2O + 6-O-phosphono-D-glucono-1,5-lactone ⇌ H(+) + 6-phosphonatooxy-D-gluconate in the intracellular. 6-Phospho-D-glucono-1,5-lactone lactonohydrolase (EC 3.1.1.31), encoded by ECNA114_0698 or MetaCyc_GI9U_716_MONOMER.
- H(+) + 6-phosphonatooxy-D-gluconate + ADP ⇌ ATP + D-gluconate in the intracellular. ATP:D-Gluconate 6-phosphotransferase (EC 2.7.1.12), encoded by ECNA114_3548 or MetaCyc_GI9U_3633_MONOMER.
- H(+) + 2-dehydro-D-gluconate + NADPH ⇌ D-gluconate + NADP(+) in the intracellular. D-gluconate:NADP+ 2-oxidoreductase (EC 1.1.1.215), encoded by ECNA114_3704 or MetaCyc_GI9U_844_MONOMER or MetaCyc_GI9U_3791_MONOMER.
- H(+) + D-gluconate + FAD ⇌ H(+) + FADH2 + 2-dehydro-D-gluconate in the intracellular. D-Gluconate:(acceptor) 2-oxidoreductase (EC 1.1.99.3), encoded by ECNA114_3704.
- H2O + D-glucono-1,5-lactone ⇌ H(+) + D-gluconate in the intracellular. D-Glucono-1,5-lactone lactonohydrolase (EC 3.1.1.17), no gene assigned.
- H(+) + 6-O-phosphono-D-glucono-1,5-lactone + NADPH ⇌ NADP(+) + beta-D-glucose 6-phosphate(2-) in the intracellular. D-glucose-6-phosphate:NADP+ 1-oxidoreductase (EC 1.1.1.49), encoded by ECNA114_1899 or MetaCyc_GI9U_1929_MONOMER.
- alpha-D-glucose 6-phosphate(2-) ⇌ beta-D-glucose 6-phosphate(2-) in the intracellular. alpha-D-Glucose 6-phosphate ketol-isomerase (EC 5.1.3.15, 5.3.1.9), encoded by ECNA114_4181 or ECNA114_1826.
- D-glyceraldehyde 3-phosphate + acetaldehyde ⇌ 2-deoxy-D-ribofuranose 5-phosphate(2-) in the intracellular. 2-deoxy-D-ribose-5-phosphate acetaldehyde-lyase (D-glyceraldehyde-3-phosphate-forming) (EC 4.1.2.4), encoded by ECNA114_4623 or MetaCyc_GI9U_4739_MONOMER.
- H(+) + 2-deoxy-D-ribofuranose 5-phosphate(2-) + ADP ⇌ ATP + Deoxyribose in the intracellular. R02750 (EC 2.7.1.15), encoded by ECNA114_3901 or ECNA114_4517.
- 2-deoxy-alpha-D-ribose 1-phosphate(2-) ⇌ 2-deoxy-D-ribofuranose 5-phosphate(2-) in the intracellular. 2-deoxy-D-ribose 1-phosphate 1,5-phosphomutase (EC 5.4.2.7), encoded by ECNA114_4625 or MetaCyc_GI9U_3561_MONOMER or MetaCyc_GI9U_4741_MONOMER.
- sedoheptulose 7-phosphate(2-) + D-glyceraldehyde 3-phosphate ⇌ D-xylulose 5-phosphate(2-) + D-ribose 5-phosphate in the intracellular. Sedoheptulose-7-phosphate:D-glyceraldehyde-3-phosphate glycolaldehyde transferase (EC 2.2.1.1), encoded by ECNA114_0522 or ECNA114_0523 or ECNA114_2531 or ECNA114_2980 or ECNA114_4124 or MetaCyc_GI9U_530_MONOMER or MetaCyc_GI9U_531_MONOMER or MetaCyc_GI9U_2583_MONOMER or MetaCyc_GI9U_3046_MONOMER or MetaCyc_GI9U_4226_MONOMER.
- H(+) + AMP + 5-phosphoribosyl diphosphate ⇌ ATP + D-ribose 5-phosphate in the intracellular. ATP:D-ribose-5-phosphate diphosphotransferase (EC 2.7.6.1), encoded by ECNA114_1372 or MetaCyc_GI9U_1395_MONOMER.
- alpha-D-ribose 1-phosphate(2-) ⇌ D-ribose 5-phosphate in the intracellular. D-Ribose 1,5-phosphomutase (EC 5.4.2.2, 5.4.2.7), encoded by ECNA114_4625 or ECNA114_0627 or MetaCyc_GI9U_3561_MONOMER or MetaCyc_GI9U_4741_MONOMER.
- H(+) + ADP + D-ribose 5-phosphate ⇌ ATP + beta-D-ribose in the intracellular. ATP:D-ribose 5-phosphotransferase (EC 2.7.1.15), encoded by ECNA114_3901 or ECNA114_4517.
- D-ribulose 5-phosphate(2-) ⇌ D-ribose 5-phosphate in the intracellular. D-ribose-5-phosphate aldose-ketose-isomerase (EC 5.3.1.20, 5.3.1.6), encoded by ECNA114_2956 or ECNA114_4273 or MetaCyc_GI9U_3020_MONOMER or MetaCyc_GI9U_4381_MONOMER.
- D-xylulose 5-phosphate(2-) ⇌ D-ribulose 5-phosphate(2-) in the intracellular. D-Ribulose-5-phosphate 3-epimerase (EC 5.1.3.1), encoded by ECNA114_3483 or MetaCyc_GI9U_3568_MONOMER.
- D-ribulose 5-phosphate(2-) + formaldehyde ⇌ D-arabino-hex-3-ulose 6-phosphate(2-) in the intracellular. D-arabino-hex-3-ulose-6-phosphate formaldehyde-lyase (D-ribulose-5-phosphate-forming) (EC 4.1.2.-, 4.1.2.43), no gene assigned.
- beta-D-fructofuranose 6-phosphate(2-) ⇌ D-arabino-hex-3-ulose 6-phosphate(2-) in the intracellular. D-arabino-hex-3-ulose-6-phosphate isomerase (EC 5.3.1.27), encoded by ECNA114_4122 or MetaCyc_GI9U_4224_MONOMER.
- D-xylulose 5-phosphate(2-) + D-erythrose 4-phosphate(2-) ⇌ D-glyceraldehyde 3-phosphate + beta-D-fructofuranose 6-phosphate(2-) in the intracellular. D-Fructose 6-phosphate:D-glyceraldehyde-3-phosphate glycolaldehyde transferase (EC 2.2.1.1), encoded by ECNA114_0522 or ECNA114_0523 or ECNA114_2531 or ECNA114_2980 or ECNA114_4124 or MetaCyc_GI9U_530_MONOMER or MetaCyc_GI9U_531_MONOMER or MetaCyc_GI9U_2583_MONOMER or MetaCyc_GI9U_3046_MONOMER or MetaCyc_GI9U_4226_MONOMER.
- D-erythrose 4-phosphate(2-) + beta-D-fructofuranose 6-phosphate(2-) ⇌ sedoheptulose 7-phosphate(2-) + D-glyceraldehyde 3-phosphate in the intracellular. sedoheptulose-7-phosphate:D-glyceraldehyde-3-phosphate glyceronetransferase (EC 2.2.1.2), encoded by ECNA114_2530 or ECNA114_4652 or MetaCyc_GI9U_785_MONOMER or MetaCyc_GI9U_2582_MONOMER or MetaCyc_GI9U_4189_MONOMER or MetaCyc_GI9U_4769_MONOMER.
- H(+) + D-fructofuranose 1,6-bisphosphate(4-) + ADP ⇌ ATP + beta-D-fructofuranose 6-phosphate(2-) in the intracellular. ATP:D-fructose-6-phosphate 1-phosphotransferase (EC 2.7.1.11), encoded by ECNA114_1769 or ECNA114_4055 or ECNA114_4064 or ECNA114_4453 or MetaCyc_GI9U_1799_MONOMER or MetaCyc_GI9U_4157_MONOMER.
- H2O + D-fructofuranose 1,6-bisphosphate(4-) ⇌ beta-D-fructofuranose 6-phosphate(2-) + phosphate in the intracellular. D-Fructose-1,6-bisphosphate 1-phosphohydrolase (EC 3.1.3.11), encoded by ECNA114_4064 or ECNA114_4453 or ECNA114_1769 or ECNA114_4055 or MetaCyc_GI9U_4166_MONOMER or MetaCyc_GI9U_4567_MONOMER.
- beta-D-fructofuranose 6-phosphate(2-) ⇌ alpha-D-glucose 6-phosphate(2-) in the intracellular. alpha-D-Glucose 6-phosphate ketol-isomerase (EC 5.3.1.9), encoded by ECNA114_4181 or MetaCyc_GI9U_4287_MONOMER.
- H(+) + AMP + D-fructofuranose 1,6-bisphosphate(4-) ⇌ ADP + beta-D-fructofuranose 6-phosphate(2-) in the intracellular. ADP:D-fructose-6-phosphate 1-phosphotransferase (EC 2.7.1.146), encoded by ECNA114_1769 or ECNA114_4055 or ECNA114_4064 or ECNA114_4453.
- 5-phosphoribosyl diphosphate + ADP ⇌ ATP + alpha-D-ribose 1,5-bisphosphate in the intracellular. ATP:ribose-1,5-bisphosphate phosphotransferase (EC 2.7.4.23), encoded by ECNA114_4277.
- D-glucono-1,5-lactone + Ubiquinol ⇌ D-glucopyranose + Ubiquinone in the intracellular. D-glucose:ubiquinone oxidoreductase (EC 1.1.5.2), encoded by ECNA114_0116.
- AH2 + D-glucono-1,5-lactone ⇌ D-glucopyranose + an oxidized electron acceptor in the intracellular. D-glucose:acceptor 1-oxidoreductase (EC 1.1.99.10, 1.1.99.35), encoded by ECNA114_0116.
- H(+) + 2-phospho-D-glycerate + ADP ⇌ D-glycerate + ATP in the intracellular. ATP:(R)-glycerate 2-phosphotransferase (EC 2.7.1.165, 2.7.1.31), no gene assigned.